Pathway: Protein export - Treponema pallidum subsp. pertenue Gauthier
KEGG pathway tpg03060
Organism: Treponema pallidum subsp. pertenue Gauthier (Prokaryotes > Bacteria > Spirochaetota > Treponema)
Genes are placed on KEGG's reference pathway by orthology. The organism may not use every step.
Class: Genetic Information Processing > Folding, sorting and degradation

Genes:
  secY (TPEGAU_0208): Sec family Type I general secretory pathway protein SecY [K03076]
  secE (TPEGAU_0235): Sec family Type I general secretory pathway protein, subunit SecE [K03073]
  TPEGAU_0536: hypothetical protein [K03075]
  secD (TPEGAU_0410): RND superfamily resistance-nodulation-cell division protein:proton (H+) antiporter [K03072]
  secF (TPEGAU_0411): RND superfamily resistance-nodulation-cell division protein:proton (H+) antiporter [K03074]
  yajC (TPEGAU_0409a): preprotein translocase subunit YajC [K03210]
  oxaA (TPEGAU_0949): Oxa1 family cytochrome oxidase biogenesis protein [K03217]
  secA (TPEGAU_0379): Sec family Type I general secretory pathway protein SecA [K03070; EC 7.4.2.8]
  ffh (TPEGAU_0416): Sec family Type I general secretory pathway protein [K03106; EC 3.6.5.4]
  TPEGAU_nc0001: bacterial signal recognition particle RNA [K01983]
  ftsY (TPEGAU_0578): Sec family Type I general secretory pathway protein [K03110]
  lepB1 (TPEGAU_0185): putative signal peptidase I [K03100; EC 3.4.21.89]
  lepB2 (TPEGAU_0926): putative signal peptidase I [K03100; EC 3.4.21.89]
  lspA (TPEGAU_0978): signal peptidase II [K03101; EC 3.4.23.36]
